Pathway: Sulfur cycle - Legionella oakridgensis
KEGG pathway lok01320
Organism: Legionella oakridgensis (Prokaryotes > Bacteria > other Gammaproteobacteria > Legionella)
Genes are placed on KEGG's reference pathway by orthology. The organism may not use every step.
Class: Pathway map

## Assimilatory sulfate reduction, sulfate => H2S (module M00176, partly present)
1. Sulfate => Adenylyl sulfate. ATP + Sulfate <=> Diphosphate + Adenylyl sulfate (R00529, EC 2.7.7.4). Catalysed by bifunctional enzyme CysN/CysC: Loa_00068; sulfate adenylyltransferase subunit 2: Loa_00069.
2. Adenylyl sulfate => 3'-Phosphoadenylyl sulfate. ATP + Adenylyl sulfate <=> ADP + 3'-Phosphoadenylyl sulfate (R00509, EC 2.7.1.25). Catalysed by bifunctional enzyme CysN/CysC: Loa_00068.
3. 3'-Phosphoadenylyl sulfate => Sulfite. Thioredoxin + 3'-Phosphoadenylyl sulfate <=> Thioredoxin disulfide + Sulfite + Adenosine 3',5'-bisphosphate (R02021, EC 1.8.4.8). Catalysed by phosphoadenosine phosphosulfate reductase: Loa_00054.
4. Sulfite => Hydrogen sulfide. Reaction R00858 or R00859. No gene is listed for this step.

## Further reactions
- Hydrogen sulfide => L-Cysteine. O-Acetyl-L-serine + Hydrogen sulfide <=> L-Cysteine + Acetate (R00897, EC 2.5.1.47). Catalysed by cysteine synthase: Loa_00120.
